One subsystem of Arabidopsis_thaliana_SEED_model (dengxiao01/model_contorl), a genome-scale metabolic model of Arabidopsis thaliana: 3 reactions and 5 genes.
The model file names no subsystems; reactions are grouped by the subsystem or pathway that their identifiers have in BiGG, VMH, KEGG or MetaCyc, so a group may be only a fragment of its pathway.

- H2O + Cis-vaccenoyl-ACPs <=> H+ + ACP + (11Z)-octadec-11-enoate in the stroma_0. RXN-9555 (EC 3.1.2.14), encoded by AT4G13050 [AT4G13050.1] or FATB [AT1G08510.1] or FaTA [AT3G25110.1].
- CO2 + ACP + 3-oxo-cis-vaccenoyl-ACPs => Malonyl-acyl-carrierprotein- + O-(S-9Z-hexadecenoylpantetheine-4'-phosphoryl)-L-serine residue in the stroma_0. FabF_d0 (EC 2.3.1.179), encoded by KASI [AT5G46290.3].
- NAD + Cis-vaccenoyl-ACPs <=> NADH + H+ + a ( 2-trans-11-cis)-octadeca-2,11-dienoyl-[acyl-carrier protein] in the stroma_0. 1.3.1.9-RXN, encoded by MOD1 [AT2G05990.1].

Subsystem: cis-vaccenate biosynthesis